R_reduced_model_CF_ZeLa_P4_Bio145 (LewisLabUCSD/iCHO3K): NUCLEOTIDE METABOLISM
Organism: an organism or community that the file does not name
193 reactions and 166 genes.

1. adenylate kinase, EC 2.7.4.3
   atp c10h12n5o13p3 + amp c10h12n5o7p <-> 2 adp c10h12n5o10p2  (cytosol)
   Genes: Cmpk1 or Ak1 or Ak5 or Ak7 or Ak8 or Ak9 or LOC100774576

2. adenylate kinase, mitochondrial, EC 2.7.4.3
   atp c10h12n5o13p3 + amp c10h12n5o7p <-> 2 adp c10h12n5o10p2  (mitochondrion)
   Genes: Ak2 or Ak3 or LOC100774512 or Ak4

3. adentylate kinase (GTP), EC 2.7.4.10, 2.7.4.4
   amp c10h12n5o7p + gtp c10h12n5o14p3 <-> adp c10h12n5o10p2 + gdp c10h12n5o11p2  (cytosol)
   Genes: Ak5 or Ak7 or Ak8

4. adentylate kinase (GTP), EC 2.7.4.10, 2.7.4.4
   gtp c10h12n5o14p3 + amp c10h12n5o7p <-> adp c10h12n5o10p2 + gdp c10h12n5o11p2  (mitochondrion)
   Genes: Ak3

5. adenylate cyclase, EC 4.6.1.1
   atp c10h12n5o13p3 -> diphosphate + camp c10h11n5o6p  (cytosol)
   Genes: Adcy1 or Adcy2 or Adcy3 or Adcy4 or Adcy5 or Adcy6 or Adcy7 or Adcy9 or Adcy10 or LOC113837458

6. 3',5'-cyclic-nucleotide phosphodiesterase, EC 3.1.4.17, 3.1.4.53
   h2o + camp c10h11n5o6p -> amp c10h12n5o7p + proton  (cytosol)
   Genes: Pde1b or Pde2a or Pde10a or Pde7b or Pde4d or Pde8b or LOC100756511 or Pde4a or Pde8a or Pde7a or Pde1a or Pde4c or Pde3a or Pde4b or Pde1c or Pde3b

7. adenosine kinase, mitochondrial, EC 2.7.1.20, 2.7.1.74
   atp c10h12n5o13p3 + adenosine -> proton + adp c10h12n5o10p2 + amp c10h12n5o7p  (mitochondrion)

8. adenosine kinase, nucleus, EC 2.7.1.20, 2.7.1.74
   atp c10h12n5o13p3 + adenosine -> proton + adp c10h12n5o10p2 + amp c10h12n5o7p  (nucleus)
   Genes: Adk

9. ADPribose diphosphatase, EC 3.6.1.13
   h2o + adpribose c15h21n5o14p2 -> amp c10h12n5o7p + 2 proton + alpha-d-ribose 5-phosphate  (cytosol)
   Genes: Nudt5 or Adprm

10. Adenosine monophosphate deaminase, EC 3.5.4.17, 3.5.4.6
   amp c10h12n5o7p + proton + h2o -> ammonium + imp c10h11n4o8p  (cytosol)
   Genes: Ampd2 or Ampd1 or Ampd3

11. adenylosuccinate synthase, EC 6.3.4.4
   l-aspartate(1-) + gtp c10h12n5o14p3 + imp c10h11n4o8p -> 2 proton + phosphate + gdp c10h12n5o11p2 + n6-(1,2-dicarboxyethyl)-amp  (cytosol)
   Genes: Adss2 or Adss1

12. adenylosuccinate lyase
   n6-(1,2-dicarboxyethyl)-amp -> fumarate + amp c10h12n5o7p  (cytosol)
   Genes: Adsl

13. IMP dehydrogenase, EC 1.1.1.205
   h2o + nicotinamide adenine dinucleotide + imp c10h11n4o8p -> proton + nicotinamide adenine dinucleotide - reduced + xanthosine 5'-phosphate  (cytosol)
   Genes: Impdh1 or Impdh2

14. GMP synthase, EC 6.3.5.2
   atp c10h12n5o13p3 + h2o + l-glutamine + xanthosine 5'-phosphate -> amp c10h12n5o7p + 2 proton + diphosphate + l-glutamate(1-) + gmp c10h12n5o8p  (cytosol)
   Genes: Gmps

15. guanylate kinase (GMP:ATP), EC 2.7.4.8
   atp c10h12n5o13p3 + gmp c10h12n5o8p <-> adp c10h12n5o10p2 + gdp c10h12n5o11p2  (cytosol)
   Genes: Guk1

16. GMP reductase, EC 1.7.1.7
   2 proton + nicotinamide adenine dinucleotide phosphate - reduced + gmp c10h12n5o8p -> ammonium + nicotinamide adenine dinucleotide phosphate + imp c10h11n4o8p  (cytosol)
   Genes: Gmpr2 or Gmpr

17. 5'-nucleotidase (GMP), EC 3.1.3.5
   h2o + gmp c10h12n5o8p -> phosphate + guanosine  (cytosol)
   Genes: Nt5c2 or Nt5c or Nt5c1b or Nt5c1a or Nt5c3a or Nt5e

18. Guanosine aminohydrolase EC:3.5.4.15
   proton + h2o + guanosine -> ammonium + xanthosine  (cytosol)

19. purine-nucleoside phosphorylase (Xanthosine), EC 2.4.2.-, 2.4.2.1
   phosphate + xanthosine <-> alpha-d-ribose 1-phosphate + xanthine  (cytosol)
   Genes: Pnp

20. purine-nucleoside phosphorylase (Adenosine), EC 2.4.2.1
   phosphate + adenosine <-> adenine + alpha-d-ribose 1-phosphate  (cytosol)
   Genes: Pnp

21. 5'-nucleotidase (XMP), EC 3.1.3.5
   h2o + xanthosine 5'-phosphate -> phosphate + xanthosine  (cytosol)
   Genes: Nt5c2 or Nt5c or Nt5c1b or Nt5c1a or Nt5c3a or Nt5e

22. ATP diphosphohydrolase, EC 3.6.1.5
   2 h2o + atp c10h12n5o13p3 -> 2 proton + 2 phosphate + amp c10h12n5o7p  (extracellular space)
   Genes: Entpd3 or Entpd2 or Entpd5 or Entpd1 or Entpd6 or Entpd3

23. ATP diphosphohydrolase, EC 3.1.3, 3.1.3.2, 3.6.1.15
   h2o + adp c10h12n5o10p2 -> proton + phosphate + amp c10h12n5o7p  (extracellular space)
   Genes: Entpd3 or Entpd2 or Entpd5 or Entpd1 or Entpd6 or Entpd8

24. 3',5'-bisphosphate nucleotidase, EC 3.1.3.7, 3.1.3.97
   h2o + adenosine 3',5'-bismonophosphate -> amp c10h12n5o7p + phosphate  (cytosol)
   Genes: Bpnt1

25. ATPcytidine 5-phosphotransferase, EC 2.7.1.213, 2.7.1.48
   atp c10h12n5o13p3 + cytidine -> proton + adp c10h12n5o10p2 + cmp c9h12n3o8p  (cytosol)
   Genes: Uck1 or Uck2

26. cytidylate kinase (CMP), EC 2.7.4.14, 2.7.4.25
   atp c10h12n5o13p3 + cmp c9h12n3o8p <-> adp c10h12n5o10p2 + cdp c9h12n3o11p2  (cytosol)
   Genes: Cmpk1 or Ak9 or Ak7 or Ak8

27. cytidylate kinase (CMP,dGTP)
   dgtp c10h12n5o13p3 + cmp c9h12n3o8p <-> cdp c9h12n3o11p2 + dgdp c10h12n5o10p2  (cytosol)
   Genes: Cmpk1

28. cytidylate kinase (CMP)(GTP)
   gtp c10h12n5o14p3 + cmp c9h12n3o8p <-> gdp c10h12n5o11p2 + cdp c9h12n3o11p2  (cytosol)
   Genes: Cmpk1 or Ak9 or Ak5 or Ak7 or Ak8

29. cytidylate kinase (dCMP)
   ctp c9h12n3o14p3 + dcmp c9h12n3o7p <-> cdp c9h12n3o11p2 + dcdp c9h12n3o10p2  (cytosol)
   Genes: Cmpk1

30. cytidylate kinase (CMP,CTP)
   ctp c9h12n3o14p3 + cmp c9h12n3o8p <-> 2 cdp c9h12n3o11p2  (cytosol)
   Genes: Cmpk1

31. cytidylate kinase (CMP,UTP)
   Uridine 5'-triphosphate + cmp c9h12n3o8p <-> udp c9h11n2o12p2 + cdp c9h12n3o11p2  (cytosol)
   Genes: Cmpk1

32. cytidylate kinase (CMP,dATP)
   datp c10h12n5o12p3 + cmp c9h12n3o8p <-> cdp c9h12n3o11p2 + dadp c10h12n5o9p2  (cytosol)
   Genes: Cmpk1

33. cytidylate kinase (CMP,dCTP)
   cmp c9h12n3o8p + dctp c9h12n3o13p3 <-> cdp c9h12n3o11p2 + dcdp c9h12n3o10p2  (cytosol)
   Genes: Cmpk1

34. Polyribonucleotide Nucleotidyltransferase
   0.18 adp c10h12n5o10p2 + 0.34 gdp c10h12n5o11p2 + 0.18 udp c9h11n2o12p2 + 0.3 cdp c9h12n3o11p2 -> phosphate + rna  (cytosol)
   Genes: Pnpt1

35. Exodeoxyribonuclease Iii
   h2o + rna -> 0.18 amp c10h12n5o7p + 0.18 ump c9h11n2o9p + 0.3 cmp c9h12n3o8p + 0.34 gmp c10h12n5o8p  (cytosol)
   Genes: Rad1 or Rad9a or Trex2 or Trex1

36. dUTP:cytidine 5-phosphotransferase
   cytidine + dutp c9h11n2o14p3 <-> proton + cmp c9h12n3o8p + dudp c9h11n2o11p2  (cytosol)
   Genes: Uck1 or Uck2

37. nucleoside-diphosphatase (dUDP), EC 3.6.1.23
   h2o + dudp c9h11n2o11p2 -> proton + phosphate + dump c9h11n2o8p  (cytosol)
   Genes: Dtymk

38. thymidylate synthase, EC 2.1.1.45
   5,10-methylenetetrahydrofolate + dump c9h11n2o8p -> 7,8-dihydrofolate + dtmp c10h13n2o8p  (cytosol)
   Genes: Tyms

39. 2-deoxynucleoside 5-phosphate N-hydrolase
   2 h2o + dtmp c10h13n2o8p -> d-ribitol 5-phosphate + thymine c5h6n2o2  (cytosol)
   Genes: Dnph1

40. dTMP kinase, EC 2.7.4.12, 2.7.4.13, 2.7.4.9
   atp c10h12n5o13p3 + dtmp c10h13n2o8p <-> adp c10h12n5o10p2 + dtdp c10h13n2o11p2  (cytosol)
   Genes: Dtymk

41. nucleoside-diphosphate kinase (ATP:dTDP), EC 2.7.4.6
   atp c10h12n5o13p3 + dtdp c10h13n2o11p2 <-> adp c10h12n5o10p2 + dttp c10h13n2o14p3  (cytosol)
   Genes: LOC100765627 or Nme7 or Nme3 or Ak9

42. dTTP diphosphatase
   h2o + dttp c10h13n2o14p3 -> proton + diphosphate + dtmp c10h13n2o8p  (cytosol)
   Genes: Dctpp1

43. uridylate kinase (dUMP)
   atp c10h12n5o13p3 + dump c9h11n2o8p <-> adp c10h12n5o10p2 + dudp c9h11n2o11p2  (cytosol)
   Genes: Cmpk1 or Dtymk

44. Nucleoside-diphosphate kinase (ATP:dUDP), EC 2.7.4.6
   atp c10h12n5o13p3 + dudp c9h11n2o11p2 <-> adp c10h12n5o10p2 + dutp c9h11n2o14p3  (cytosol)
   Genes: LOC100765627 or Nme7 or Nme3 or Ak9

45. dUTP:uridine 5-phosphotransferase Pyrimidine metabolism EC:2.7.1.48
   dutp c9h11n2o14p3 + uridine <-> proton + ump c9h11n2o9p + dudp c9h11n2o11p2  (cytosol)
   Genes: Uck2 or Uck1 or Uckl1

46. UMP kinase, EC 2.7.4.14, 2.7.4.22, 2.7.4.4
   atp c10h12n5o13p3 + ump c9h11n2o9p <-> adp c10h12n5o10p2 + udp c9h11n2o12p2  (cytosol)
   Genes: Cmpk1

47. cytidylate kinase (dCMP,UTP)
   Uridine 5'-triphosphate + dcmp c9h12n3o7p <-> udp c9h11n2o12p2 + dcdp c9h12n3o10p2  (cytosol)
   Genes: Cmpk1

48. cytidylate kinase (dCMP,dGTP)
   dgtp c10h12n5o13p3 + dcmp c9h12n3o7p <-> dgdp c10h12n5o10p2 + dcdp c9h12n3o10p2  (cytosol)
   Genes: Cmpk1

49. cytidylate kinase (dCMP,dCTP)
   dctp c9h12n3o13p3 + dcmp c9h12n3o7p <-> 2 dcdp c9h12n3o10p2  (cytosol)
   Genes: Cmpk1

50. cytidylate kinase (dCMP,dATP)
   datp c10h12n5o12p3 + dcmp c9h12n3o7p <-> dadp c10h12n5o9p2 + dcdp c9h12n3o10p2  (cytosol)
   Genes: Cmpk1

51. adenylate kinase (d form)
   datp c10h12n5o12p3 + damp c10h12n5o6p <-> 2 dadp c10h12n5o9p2  (cytosol)
   Genes: Cmpk1 or Ak5

52. deoxyadenylate kinase
   atp c10h12n5o13p3 + damp c10h12n5o6p <-> adp c10h12n5o10p2 + dadp c10h12n5o9p2  (cytosol)
   Genes: Cmpk1 or Ak1 or Ak5 or Ak7 or Ak8 or Ak9

53. deoxyadenylate kinase (GTP)
   gtp c10h12n5o14p3 + damp c10h12n5o6p <-> gdp c10h12n5o11p2 + dadp c10h12n5o9p2  (cytosol)
   Genes: Cmpk1

54. Nucleoside-diphosphate kinase (ATP:dADP), EC 2.7.4.6
   atp c10h12n5o13p3 + dadp c10h12n5o9p2 <-> adp c10h12n5o10p2 + datp c10h12n5o12p3  (cytosol)
   Genes: LOC100765627 or Nme7 or Nme3 or Ak9

55. dATP diphosphatase
   h2o + datp c10h12n5o12p3 -> proton + diphosphate + damp c10h12n5o6p  (cytosol)
   Genes: Dctpp1

56. 2-deoxynucleoside 5-phosphate N-hydrolase
   2 h2o + damp c10h12n5o6p -> adenine + d-ribitol 5-phosphate  (cytosol)
   Genes: Dnph1

57. 5'-nucleotidase (dAMP), EC 3.1.3.5, 3.1.3.89
   h2o + damp c10h12n5o6p -> phosphate + deoxyadenosine  (cytosol)
   Genes: Nt5c2 or Nt5c or Nt5c1b or Nt5c1a or Nt5c3a or Nt5e

58. Deoxyadenosine deaminase, EC 3.5.4.4
   proton + h2o + deoxyadenosine -> ammonium + deoxyinosine  (cytosol)
   Genes: Ada

59. deoxyadenosine kinase, EC 2.7.1.145, 2.7.1.74, 2.7.1.76
   atp c10h12n5o13p3 + deoxyadenosine -> proton + adp c10h12n5o10p2 + damp c10h12n5o6p  (cytosol)
   Genes: Adk

60. UMP kinase (dATP)
   datp c10h12n5o12p3 + ump c9h11n2o9p <-> udp c9h11n2o12p2 + dadp c10h12n5o9p2  (cytosol)
   Genes: Cmpk1

61. nucleoside-diphosphatase (UDP), EC 3.1.3.2, 3.6.1.5, 3.6.1.6
   h2o + udp c9h11n2o12p2 -> proton + phosphate + ump c9h11n2o9p  (cytosol)
   Genes: Nudt16

62. UMP kinase (CTP)
   ctp c9h12n3o14p3 + ump c9h11n2o9p <-> udp c9h11n2o12p2 + cdp c9h12n3o11p2  (cytosol)
   Genes: Cmpk1

63. nucleoside-diphosphate kinase (ATP:CDP), EC 2.7.4.6
   atp c10h12n5o13p3 + cdp c9h12n3o11p2 <-> adp c10h12n5o10p2 + ctp c9h12n3o14p3  (cytosol)
   Genes: LOC100765627 or Nme7 or Nme3 or Ak9

64. Dna-Directed Rna Polymerase
   0.18 atp c10h12n5o13p3 + 0.34 gtp c10h12n5o14p3 + 0.3 ctp c9h12n3o14p3 + 0.18 Uridine 5'-triphosphate -> diphosphate + rna  (cytosol)
   Genes: LOC100766101 or Polr3b or Ripor1 or Polr2b or Polr3e or Polr1h or Polr1a or Tut7 or LOC100773010 or Polr2e or Polrmt or Polr2f or Polr2c or LOC100765719 or Polr3g or Papolg or Polr3gl or Polr1b or Polr3f or Tut4 or Polr1e or Polr2d or Polr2k or Polr3a or Tut1 or LOC100765374 or Polr2h or Tent2 or Polr2g or Polr3d or Polr1c or LOC100761930 or Nqo1 or Polr2a or Polr3c or Polr1d or Papolb

65. ribonucleoside-diphosphate reductase (CDP), EC 1.17.4.1
   reduced thioredoxin + cdp c9h12n3o11p2 -> h2o + oxidized thioredoxin + dcdp c9h12n3o10p2  (cytosol)
   Genes: Rrm1 and (Rrm2b or Rrm2)

66. cytidylate kinase (dCMP), EC 2.7.4.13, 2.7.4.14, 2.7.4.25
   atp c10h12n5o13p3 + dcmp c9h12n3o7p <-> adp c10h12n5o10p2 + dcdp c9h12n3o10p2  (cytosol)
   Genes: Cmpk1 or Ak9 or Ak7 or Ak8

67. cytidylate kinase (dCMP)(GTP)
   gtp c10h12n5o14p3 + dcmp c9h12n3o7p <-> gdp c10h12n5o11p2 + dcdp c9h12n3o10p2  (cytosol)
   Genes: Cmpk1 or Ak5 or Ak7 or Ak8

68. nucleoside-diphosphatase (dCDP), EC 3.6.1.12, 3.6.1.6
   h2o + dcdp c9h12n3o10p2 -> proton + phosphate + dcmp c9h12n3o7p  (cytosol)
   Genes: Dctpp1

69. 2-deoxynucleoside 5-phosphate N-hydrolase
   2 h2o + dcmp c9h12n3o7p -> d-ribitol 5-phosphate + cytosine  (cytosol)
   Genes: Dnph1

70. nucleoside-diphosphate kinase (ATP:dCDP), EC 2.7.4.6
   atp c10h12n5o13p3 + dcdp c9h12n3o10p2 <-> adp c10h12n5o10p2 + dctp c9h12n3o13p3  (cytosol)
   Genes: LOC100765627 or Nme7 or Nme3 or Ak9

71. dCTP diphosphatase
   h2o + dctp c9h12n3o13p3 -> proton + diphosphate + dcmp c9h12n3o7p  (cytosol)
   Genes: Dctpp1

72. UMP kinase (dCTP)
   ump c9h11n2o9p + dctp c9h12n3o13p3 <-> udp c9h11n2o12p2 + dcdp c9h12n3o10p2  (cytosol)
   Genes: Cmpk1

73. nucleoside-diphosphate kinase (ATP:UDP), EC 2.7.4.6
   atp c10h12n5o13p3 + udp c9h11n2o12p2 <-> adp c10h12n5o10p2 + Uridine 5'-triphosphate  (cytosol)
   Genes: LOC100765627 or Nme7 or Nme3 or Ak9

74. CTP synthase (NH4), EC 6.3.4.2
   atp c10h12n5o13p3 + ammonium + Uridine 5'-triphosphate -> 2 proton + phosphate + adp c10h12n5o10p2 + ctp c9h12n3o14p3  (cytosol)
   Genes: Ctps1 or Ctps2

75. UMP kinase (UTP)
   Uridine 5'-triphosphate + ump c9h11n2o9p <-> 2 udp c9h11n2o12p2  (cytosol)
   Genes: Cmpk1

76. ribonucleoside-diphosphate reductase (UDP), EC 1.17.4.1
   reduced thioredoxin + udp c9h11n2o12p2 -> h2o + oxidized thioredoxin + dudp c9h11n2o11p2  (cytosol)
   Genes: Rrm1 and (Rrm2b or Rrm2)

77. thioredoxin reductase (NADPH), EC 1.6.4.5, 1.8.1.9
   proton + nicotinamide adenine dinucleotide phosphate - reduced + oxidized thioredoxin -> nicotinamide adenine dinucleotide phosphate + reduced thioredoxin  (cytosol)
   Genes: Txnrd1 or Txnrd3

78. ribonucleoside-diphosphate reductase (ADP), EC 1.17.4.1
   adp c10h12n5o10p2 + reduced thioredoxin -> h2o + oxidized thioredoxin + dadp c10h12n5o9p2  (cytosol)
   Genes: Rrm1 and (Rrm2b or Rrm2)

79. ribonucleoside-diphosphate reductase (GDP), EC 1.17.4.1
   reduced thioredoxin + gdp c10h12n5o11p2 -> h2o + oxidized thioredoxin + dgdp c10h12n5o10p2  (cytosol)
   Genes: Rrm1 and (Rrm2b or Rrm2)

80. deoxyguanylate kinase (dGMP:ATP), EC 2.7.4.12, 2.7.4.13, 2.7.4.8
   atp c10h12n5o13p3 + dgmp c10h12n5o7p <-> adp c10h12n5o10p2 + dgdp c10h12n5o10p2  (cytosol)
   Genes: Guk1

81. Nucleoside-diphosphate kinase (ATP:dGDP), EC 2.7.4.6
   atp c10h12n5o13p3 + dgdp c10h12n5o10p2 <-> adp c10h12n5o10p2 + dgtp c10h12n5o13p3  (cytosol)
   Genes: LOC100765627 or Nme7 or Nme3 or Ak9

82. UMP kinase (dGTP)
   dgtp c10h12n5o13p3 + ump c9h11n2o9p <-> udp c9h11n2o12p2 + dgdp c10h12n5o10p2  (cytosol)
   Genes: Cmpk1

83. UMP kinase (GTP)
   gtp c10h12n5o14p3 + ump c9h11n2o9p <-> gdp c10h12n5o11p2 + udp c9h11n2o12p2  (cytosol)
   Genes: Cmpk1

84. cytidine kinase (GTP), EC 2.7.1.213, 2.7.1.48
   gtp c10h12n5o14p3 + cytidine -> proton + gdp c10h12n5o11p2 + cmp c9h12n3o8p  (cytosol)
   Genes: Uck1 or Uck2

85. cytidine kinase (ATP), mitochondrial, EC 2.7.1.213, 2.7.1.48
   atp c10h12n5o13p3 + cytidine -> proton + adp c10h12n5o10p2 + cmp c9h12n3o8p  (mitochondrion)

86. cytidylate kinase (CMP),mitochondrial, EC 2.7.4.14, 2.7.4.25
   atp c10h12n5o13p3 + cmp c9h12n3o8p <-> adp c10h12n5o10p2 + cdp c9h12n3o11p2  (mitochondrion)
   Genes: Cmpk2

87. nucleoside-diphosphate kinase (ATP:CDP), mitochondrial, EC 2.7.4.6
   atp c10h12n5o13p3 + cdp c9h12n3o11p2 <-> adp c10h12n5o10p2 + ctp c9h12n3o14p3  (mitochondrion)
   Genes: Nme6 or Nme4 or Nme3

88. cytidine deaminase, nuclear, EC 3.5.4.5
   proton + h2o + cytidine -> ammonium + uridine  (nucleus)
   Genes: Aicda

89. cytidylate kinase (CMP),nuclear, EC 2.7.4.14, 2.7.4.25
   atp c10h12n5o13p3 + cmp c9h12n3o8p <-> adp c10h12n5o10p2 + cdp c9h12n3o11p2  (nucleus)
   Genes: Cmpk1 or Ak9 or Ak7 or Ak8

90. cytidylate kinase (CMP,dGTP),nuclear
   dgtp c10h12n5o13p3 + cmp c9h12n3o8p <-> cdp c9h12n3o11p2 + dgdp c10h12n5o10p2  (nucleus)
   Genes: Cmpk1

91. cytidylate kinase (CMP),nuclear
   gtp c10h12n5o14p3 + cmp c9h12n3o8p <-> cdp c9h12n3o11p2 + gdp c10h12n5o11p2  (nucleus)
   Genes: Cmpk1 or Ak9 or Ak5 or Ak8

92. cytidylate kinase (dCMP,CTP),nuclear
   ctp c9h12n3o14p3 + dcmp c9h12n3o7p <-> cdp c9h12n3o11p2 + dcdp c9h12n3o10p2  (nucleus)
   Genes: Cmpk1

93. cytidylate kinase (CMP,CTP),nuclear
   ctp c9h12n3o14p3 + cmp c9h12n3o8p <-> 2 cdp c9h12n3o11p2  (nucleus)
   Genes: Cmpk1

94. cytidylate kinase (CMP,UTP),nuclear
   Uridine 5'-triphosphate + cmp c9h12n3o8p <-> cdp c9h12n3o11p2 + udp c9h11n2o12p2  (nucleus)
   Genes: Cmpk1

95. cytidylate kinase (CMP,dATP),nuclear
   datp c10h12n5o12p3 + cmp c9h12n3o8p <-> cdp c9h12n3o11p2 + dadp c10h12n5o9p2  (nucleus)
   Genes: Cmpk1

96. cytidylate kinase (CMP,dCTP),nuclear
   dctp c9h12n3o13p3 + cmp c9h12n3o8p <-> cdp c9h12n3o11p2 + dcdp c9h12n3o10p2  (nucleus)
   Genes: Cmpk1

97. nucleoside-diphosphate kinase (ATP:CDP),nuclear, EC 2.7.4.6
   atp c10h12n5o13p3 + cdp c9h12n3o11p2 <-> adp c10h12n5o10p2 + ctp c9h12n3o14p3  (nucleus)
   Genes: LOC100765914 or Ak9

98. UMP kinase (CTP),nuclear
   ctp c9h12n3o14p3 + ump c9h11n2o9p <-> cdp c9h12n3o11p2 + udp c9h11n2o12p2  (nucleus)
   Genes: Cmpk1

99. cytidylate kinase (dCMP,CTP),nuclear
   Uridine 5'-triphosphate + dcmp c9h12n3o7p <-> dcdp c9h12n3o10p2 + udp c9h11n2o12p2  (nucleus)
   Genes: Cmpk1

100. cytidylate kinase (dCMP,dGTP),nuclear
   dgtp c10h12n5o13p3 + dcmp c9h12n3o7p <-> dgdp c10h12n5o10p2 + dcdp c9h12n3o10p2  (nucleus)
   Genes: Cmpk1

101. cytidylate kinase (dCMP,dCTP),nuclear
   dctp c9h12n3o13p3 + dcmp c9h12n3o7p <-> 2 dcdp c9h12n3o10p2  (nucleus)
   Genes: Cmpk1

102. cytidylate kinase (dCMP,dATP),nuclear
   datp c10h12n5o12p3 + dcmp c9h12n3o7p <-> dcdp c9h12n3o10p2 + dadp c10h12n5o9p2  (nucleus)
   Genes: Cmpk1

103. nucleoside-diphosphate kinase (ATP:dADP), nuclear, EC 2.7.4.6
   atp c10h12n5o13p3 + dadp c10h12n5o9p2 <-> datp c10h12n5o12p3 + adp c10h12n5o10p2  (nucleus)
   Genes: LOC100765914 or Ak9

104. UMP kinase (dATP),nuclear
   datp c10h12n5o12p3 + ump c9h11n2o9p <-> dadp c10h12n5o9p2 + udp c9h11n2o12p2  (nucleus)
   Genes: Cmpk1

105. Deoxycytidine kinase, nuclear (UTP), EC 2.7.1.74
   deoxycytidine + Uridine 5'-triphosphate <-> proton + dcmp c9h12n3o7p + udp c9h11n2o12p2  (nucleus)
   Genes: Dck

106. cytidylate kinase (dCMP),nuclear, EC 2.7.4.13, 2.7.4.14, 2.7.4.25
   atp c10h12n5o13p3 + dcmp c9h12n3o7p <-> adp c10h12n5o10p2 + dcdp c9h12n3o10p2  (nucleus)
   Genes: Cmpk1 or Ak9 or Ak7 or Ak8

107. cytidylate kinase (dCMP,GTP),nuclear
   gtp c10h12n5o14p3 + dcmp c9h12n3o7p <-> dcdp c9h12n3o10p2 + gdp c10h12n5o11p2  (nucleus)
   Genes: Cmpk1 or Ak5 or Ak8

108. nucleoside-diphosphate kinase (ATP:dCDP), nuclear, EC 2.7.4.6
   atp c10h12n5o13p3 + dcdp c9h12n3o10p2 <-> dctp c9h12n3o13p3 + adp c10h12n5o10p2  (nucleus)
   Genes: LOC100765914 or Ak9

109. dCTP diphosphatase, nuclear, EC 3.6.1.12, 3.6.1.65, 3.6.1.9
   dctp c9h12n3o13p3 + h2o -> proton + diphosphate + dcmp c9h12n3o7p  (nucleus)
   Genes: Dctpp1

110. Deoxycytidine kinase, nuclear (ATP), EC 2.7.1.145, 2.7.1.213, 2.7.1.74
   atp c10h12n5o13p3 + deoxycytidine <-> proton + adp c10h12n5o10p2 + dcmp c9h12n3o7p  (nucleus)
   Genes: Dck

111. UMP kinase (dCTP),nuclear
   dctp c9h12n3o13p3 + ump c9h11n2o9p <-> dcdp c9h12n3o10p2 + udp c9h11n2o12p2  (nucleus)
   Genes: Cmpk1

112. nucleoside-diphosphate kinase (ATP:UDP), nuclear, EC 2.7.4.6
   atp c10h12n5o13p3 + udp c9h11n2o12p2 <-> adp c10h12n5o10p2 + Uridine 5'-triphosphate  (nucleus)
   Genes: LOC100765914 or Ak9

113. UMP kinase (UTP),nuclear
   ump c9h11n2o9p + Uridine 5'-triphosphate <-> 2 udp c9h11n2o12p2  (nucleus)
   Genes: Cmpk1

114. UMP kinase (GTP),nuclear
   gtp c10h12n5o14p3 + ump c9h11n2o9p <-> udp c9h11n2o12p2 + gdp c10h12n5o11p2  (nucleus)
   Genes: Cmpk1

115. UMP kinase (dGTP),nuclear
   dgtp c10h12n5o13p3 + ump c9h11n2o9p <-> dgdp c10h12n5o10p2 + udp c9h11n2o12p2  (nucleus)
   Genes: Cmpk1

116. nucleoside-diphosphate kinase (ATP:dGDP), nuclear, EC 2.7.4.6
   atp c10h12n5o13p3 + dgdp c10h12n5o10p2 <-> dgtp c10h12n5o13p3 + adp c10h12n5o10p2  (nucleus)
   Genes: LOC100765914 or Ak9

117. UMP kinase, nuclear, EC 2.7.4.14, 2.7.4.22, 2.7.4.4
   atp c10h12n5o13p3 + ump c9h11n2o9p <-> adp c10h12n5o10p2 + udp c9h11n2o12p2  (nucleus)
   Genes: Cmpk1

118. Deoxyadenosine deaminase, extracellular, EC 3.5.4.4
   proton + h2o + deoxyadenosine -> ammonium + deoxyinosine  (extracellular space)
   Genes: Ada

119. deoxycytidine kinase, mitochondrial
   atp c10h12n5o13p3 + deoxycytidine -> proton + adp c10h12n5o10p2 + dcmp c9h12n3o7p  (mitochondrion)
   Genes: Tk2

120. cytidylate kinase (dCMP),mitochondrial, EC 2.7.4.13, 2.7.4.14, 2.7.4.25
   atp c10h12n5o13p3 + dcmp c9h12n3o7p <-> adp c10h12n5o10p2 + dcdp c9h12n3o10p2  (mitochondrion)
   Genes: Cmpk2

121. nucleoside-diphosphate kinase (ATP:dCDP), mitochondrial, EC 2.7.4.6
   atp c10h12n5o13p3 + dcdp c9h12n3o10p2 <-> adp c10h12n5o10p2 + dctp c9h12n3o13p3  (mitochondrion)
   Genes: Nme6 or Nme4 or Nme3

122. dCTP diphosphatase, mitochondrial, EC 3.6.1.12, 3.6.1.65, 3.6.1.9
   h2o + dctp c9h12n3o13p3 -> proton + diphosphate + dcmp c9h12n3o7p  (mitochondrion)
   Genes: Dctpp1

123. deoxycytidine deaminase, nuclear, EC 3.5.4.5
   proton + h2o + deoxycytidine -> deoxyuridine + ammonium  (nucleus)
   Genes: Aicda

124. deoxyguanosine kinase, EC 2.7.1.113, 2.7.1.145, 2.7.1.74
   atp c10h12n5o13p3 + deoxyguanosine -> proton + adp c10h12n5o10p2 + dgmp c10h12n5o7p  (mitochondrion)
   Genes: Dguok

125. deoxyguanylate kinase (dGMP:dATP) (mitochondrial)
   datp c10h12n5o12p3 + dgmp c10h12n5o7p <-> dadp c10h12n5o9p2 + dgdp c10h12n5o10p2  (mitochondrion)

126. nucleoside-diphosphate kinase (ATP:dADP), mitochondrial, EC 2.7.4.6
   atp c10h12n5o13p3 + dadp c10h12n5o9p2 <-> adp c10h12n5o10p2 + datp c10h12n5o12p3  (mitochondrion)
   Genes: Nme6 or Nme4 or Nme3

127. nucleoside-diphosphate kinase (ATP:dGDP), mitochondrial, EC 2.7.4.6
   atp c10h12n5o13p3 + dgdp c10h12n5o10p2 <-> adp c10h12n5o10p2 + dgtp c10h12n5o13p3  (mitochondrion)
   Genes: Nme6 or Nme4 or Nme3

128. deoxyuridine kinase (ATP:Deoxyuridine), EC 2.7.1.145, 2.7.1.21
   atp c10h12n5o13p3 + deoxyuridine -> proton + adp c10h12n5o10p2 + dump c9h11n2o8p  (cytosol)
   Genes: Tk1 or Tk2

129. deoxyuridine phosphorylase, EC 2.4.2.1, 2.4.2.2, 2.4.2.3
   phosphate + deoxyuridine <-> 2-deoxy-d-ribose 1-phosphate + uracil  (cytosol)
   Genes: Upp2

130. guanosine kinase (mitochondrial), EC 2.7.1.73
   atp c10h12n5o13p3 + guanosine -> proton + adp c10h12n5o10p2 + gmp(3-)  (mitochondrion)

131. guanylate kinase (GMP:ATP), mitochondrial, EC 2.7.4.8
   atp c10h12n5o13p3 + gmp(3-) <-> adp c10h12n5o10p2 + gdp c10h12n5o11p2  (mitochondrion)
   Genes: Guk1

132. guanylate cyclase, EC 4.6.1.1, 4.6.1.2
   gtp c10h12n5o14p3 -> diphosphate + 3',5'-cyclic gmp  (cytosol)
   Genes: LOC100750501 or Npr1 or Gucy2d or LOC100755503 or Gucy2c or Npr2 or Npr3 or ((Gucy1a2 or Gucy1a1) and (Gucy1b1 or LOC100752832))

133. 3',5'-cyclic-nucleotide phosphodiesterase, EC 3.1.4.17, 3.1.4.35
   h2o + 3',5'-cyclic gmp -> proton + gmp c10h12n5o8p  (cytosol)
   Genes: Pde1b or Pde2a or Pde10a or Pde5a or LOC100756511 or Pde9a or Pde1a or Pde3a or Pde1c or Pde3b or (((Pde6b and Pde6a) or Pde6c) and Pde6g and Pde6d)

134. Nucleoside-Triphosphate Diphosphatase
   h2o + atp c10h12n5o13p3 -> proton + amp c10h12n5o7p + diphosphate  (mitochondrion)
   Genes: Itpa

135. Exodeoxyribonuclease Iii
   h2o + DNA -> 0.2 dgmp c10h12n5o7p + 0.3 dtmp c10h13n2o8p + 0.3 damp c10h12n5o6p + 0.2 dcmp c9h12n3o7p  (cytosol)
   Genes: Rad1 or Rad9a or Trex2 or Trex1

136. 2-deoxynucleoside 5-phosphate N-hydrolase
   2 h2o + dgmp c10h12n5o7p -> d-ribitol 5-phosphate + guanine  (cytosol)
   Genes: Dnph1

137. 5'-nucleotidase (dGMP), EC 3.1.3.5, 3.1.3.89
   h2o + dgmp c10h12n5o7p -> phosphate + deoxyguanosine  (cytosol)
   Genes: Nt5c2 or Nt5c or Nt5c1b or Nt5c1a or Nt5c3a or Nt5e

138. deoxyguanosine kinase
   atp c10h12n5o13p3 + deoxyguanosine -> proton + adp c10h12n5o10p2 + dgmp c10h12n5o7p  (cytosol)
   Genes: Dguok

139. insosine kinase, mitochondrial, EC 2.7.1.73
   atp c10h12n5o13p3 + inosine -> proton + adp c10h12n5o10p2 + IMP  (mitochondrion)

140. nucleoside-diphosphatase (IDP), extracellular, EC 3.6.1.5, 3.6.1.6, 3.6.1.64
   h2o + idp c10h11n4o11p2 -> proton + phosphate + imp c10h11n4o8p  (extracellular space)
   Genes: Cant1 or Entpd1 or Entpd8 or Entpd3

141. nucleoside-diphosphatase (GDP), EC 3.6.1.42, 3.6.1.5, 3.6.1.6
   h2o + gdp c10h12n5o11p2 -> proton + phosphate + gmp c10h12n5o8p  (cytosol)
   Genes: Nudt16

142. nucleoside-diphosphatase (GDP), extracellular, EC 3.6.1.42, 3.6.1.5, 3.6.1.6
   h2o + gdp c10h12n5o11p2 -> proton + phosphate + gmp c10h12n5o8p  (extracellular space)
   Genes: Cant1 or Entpd1 or Entpd8 or Entpd3

143. 5'-nucleotidase (GMP), extracellular, EC 3.1.3.5
   h2o + gmp c10h12n5o8p -> phosphate + guanosine  (extracellular space)
   Genes: Nt5e or Nt5c

144. nucleoside-diphosphatase (GDP), Golgi apparatus, EC 3.6.1.42, 3.6.1.5, 3.6.1.6
   gdp c10h12n5o11p2 + h2o -> proton + gmp c10h12n5o8p + phosphate  (Golgi apparatus)
   Genes: Entpd4

145. nucleoside-diphosphatase (UDP), endoplasmic reticulum, EC 3.1.3.2, 3.6.1.5, 3.6.1.6
   h2o + udp c9h11n2o12p2 -> proton + phosphate + ump c9h11n2o9p  (endoplasmic reticulum)
   Genes: Entpd4 or Cant1 or Entpd5

146. nucleoside-diphosphatase (UDP), Golgi apparatus, EC 3.1.3.2, 3.6.1.5, 3.6.1.6
   udp c9h11n2o12p2 + h2o -> proton + phosphate + ump c9h11n2o9p  (Golgi apparatus)
   Genes: Entpd4

147. nucleoside-diphosphatase (UTP), extracellular, EC 3.1.3.2, 3.6.1.15, 3.6.1.39
   h2o + Uridine 5'-triphosphate -> proton + phosphate + udp c9h11n2o12p2  (extracellular space)
   Genes: Cant1 or Entpd1 or Entpd8 or Entpd3

148. nucleoside-diphosphatase (UDP), extracellular, EC 3.1.3.2, 3.6.1.5, 3.6.1.6
   h2o + udp c9h11n2o12p2 -> proton + phosphate + ump c9h11n2o9p  (extracellular space)
   Genes: Cant1 or Entpd1 or Entpd8 or Entpd3

149. 5'-nucleotidase (UMP), extracellular, EC 3.1.3.5
   h2o + ump c9h11n2o9p -> phosphate + uridine  (extracellular space)
   Genes: Nt5e

150. nucleoside-diphosphate kinase (ATP:GDP), EC 2.7.4.6
   atp c10h12n5o13p3 + gdp c10h12n5o11p2 <-> adp c10h12n5o10p2 + gtp c10h12n5o14p3  (cytosol)
   Genes: LOC100765627 or Nme7 or Nme3 or Ak9

151. nucleoside-diphosphate kinase (ATP:dIDP), EC 2.7.4.6
   atp c10h12n5o13p3 + didp; 2'-deoxyinosine-5'-diphosphate(3-) <-> adp c10h12n5o10p2 + ditp(4-)  (cytosol)
   Genes: LOC100765627 or Nme7 or Nme3 or Ak9

152. nucleoside-diphosphate kinase (ATP:dIDP), mitochondrial, EC 2.7.4.6
   atp c10h12n5o13p3 + didp; 2'-deoxyinosine-5'-diphosphate(3-) <-> adp c10h12n5o10p2 + ditp(4-)  (mitochondrion)
   Genes: Nme6 or Nme4 or Nme3

153. nucleoside-diphosphate kinase (ATP:dIDP), nuclear, EC 2.7.4.6
   atp c10h12n5o13p3 + didp; 2'-deoxyinosine-5'-diphosphate(3-) <-> adp c10h12n5o10p2 + ditp(4-)  (nucleus)
   Genes: LOC100765914 or Ak9

154. nucleoside-diphosphate kinase (ATP:GDP), mitochondrial, EC 2.7.4.6
   atp c10h12n5o13p3 + gdp c10h12n5o11p2 <-> adp c10h12n5o10p2 + gtp c10h12n5o14p3  (mitochondrion)
   Genes: Nme6 or Nme4 or Nme3

155. nucleoside-diphosphate kinase (ATP:GDP), nuclear, EC 2.7.4.6
   atp c10h12n5o13p3 + gdp c10h12n5o11p2 <-> adp c10h12n5o10p2 + gtp c10h12n5o14p3  (nucleus)
   Genes: LOC100765914 or Ak9

156. nucleoside-diphosphate kinase (ATP:UDP), mitochondrial, EC 2.7.4.6
   atp c10h12n5o13p3 + UDP <-> adp c10h12n5o10p2 + Uridine 5'-triphosphate  (mitochondrion)
   Genes: Nme6 or Nme4 or Nme3

157. nucleoside-diphosphate kinase (ATP:dTDP), mitochondrial, EC 2.7.4.6
   atp c10h12n5o13p3 + dtdp c10h13n2o11p2 <-> adp c10h12n5o10p2 + dttp c10h13n2o14p3  (mitochondrion)
   Genes: Nme6 or Nme4 or Nme3

158. dTTP diphosphatase, mitochondrial, EC 3.6.1.19, 3.6.1.9
   h2o + dttp c10h13n2o14p3 -> proton + diphosphate + dtmp c10h13n2o8p  (mitochondrion)
   Genes: Dctpp1

159. 5'-nucleotidase (dTMP), mitochondrial, EC 3.1.3.35, 3.1.3.5, 3.1.3.89
   h2o + dtmp c10h13n2o8p -> phosphate + thymidine c10h14n2o5  (mitochondrion)
   Genes: Nt5m

160. thymidine kinase (ATP:thymidine), EC 2.7.1.145, 2.7.1.21
   atp c10h12n5o13p3 + thymidine c10h14n2o5 -> proton + adp c10h12n5o10p2 + dtmp c10h13n2o8p  (mitochondrion)
   Genes: Tk2

161. nucleoside-diphosphate kinase (ATP:dTDP), nuclear, EC 2.7.4.6
   atp c10h12n5o13p3 + dtdp c10h13n2o11p2 <-> dttp c10h13n2o14p3 + adp c10h12n5o10p2  (nucleus)
   Genes: LOC100765914 or Ak9

162. dTTP diphosphatase, nuclear, EC 3.6.1.19, 3.6.1.9
   dttp c10h13n2o14p3 + h2o -> proton + diphosphate + DTMP  (nucleus)
   Genes: Dctpp1

163. nucleoside-diphosphate kinase (ATP:dUDP), nuclear, EC 2.7.4.6
   atp c10h12n5o13p3 + dudp c9h11n2o11p2 <-> adp c10h12n5o10p2 + dutp c9h11n2o14p3  (nucleus)
   Genes: LOC100765914 or Ak9

164. dUTP diphosphatase, nuclear, EC 3.6.1.-, 3.6.1.23, 3.6.1.9
   h2o + dutp c9h11n2o14p3 -> proton + diphosphate + dump c9h11n2o8p  (nucleus)
   Genes: Dut

165. nucleoside-diphosphate kinase (ATP:IDP), mitochondrial, EC 2.7.4.6
   atp c10h12n5o13p3 + idp(3-) <-> adp c10h12n5o10p2 + itp(3-)  (mitochondrion)
   Genes: Nme6 or Nme4 or Nme3

166. nucleoside-diphosphate kinase (ATP:IDP), nuclear, EC 2.7.4.6
   atp c10h12n5o13p3 + idp c10h11n4o11p2 <-> adp c10h12n5o10p2 + itp c10h11n4o14p3  (nucleus)
   Genes: LOC100765914 or Ak9

167. 5'-nucleotidase (UMP), mitochondrial, EC 3.1.3.5
   h2o + ump(2-) -> phosphate + uridine  (mitochondrion)
   Genes: Nt5m

168. 5'-nucleotidase (CMP), extracellular, EC 3.1.3.5, 3.1.3.91
   h2o + cmp c9h12n3o8p -> cytidine + phosphate  (extracellular space)
   Genes: Nt5e or Nt5c

169. 5'-nucleotidase (AMP), EC 3.1.3.5
   amp c10h12n5o7p + h2o -> phosphate + adenosine  (cytosol)
   Genes: Nt5c2 or Nt5c1b or Nt5c or Nt5c1a or Nt5c3a

170. adenosine kinase, EC 2.7.1.20, 2.7.1.74
   atp c10h12n5o13p3 + adenosine -> amp c10h12n5o7p + proton + adp c10h12n5o10p2  (cytosol)
   Genes: Adk

171. 5'-nucleotidase (AMP), extracellular, EC 3.1.3.5
   h2o + amp c10h12n5o7p -> adenosine + phosphate  (extracellular space)
   Genes: Nt5e or Nt5c

172. nucleoside-triphosphatase (GTP), EC 3.6.1.15, 3.6.1.5, 3.6.5.1
   h2o + gtp c10h12n5o14p3 -> proton + phosphate + gdp c10h12n5o11p2  (extracellular space)
   Genes: Cant1 or Entpd1 or Entpd8 or Entpd3 or Ntpcr

173. 3',5'-cyclic-nucleotide phosphodiesterase,Golgi, EC 3.1.4.17, 3.1.4.53
   h2o + camp c10h11n5o6p -> proton + amp c10h12n5o7p  (Golgi apparatus)
   Genes: Pde10a

174. 3',5'-cyclic-nucleotide phosphodiesterase, Golgi, EC 3.1.4.17, 3.1.4.35
   h2o + 3',5'-cyclic gmp -> proton + gmp c10h12n5o8p  (Golgi apparatus)
   Genes: Pde10a

175. 3',5'-cyclic-nucleotide phosphodiesterase, Nucleus
   h2o + 3',5'-cyclic gmp -> proton + gmp c10h12n5o8p  (nucleus)
   Genes: Pde9a

176. hypoxanthine dehydrogenase
   h2o + nicotinamide adenine dinucleotide + hypoxanthine -> proton + nicotinamide adenine dinucleotide - reduced + xanthine  (cytosol)
   Genes: Xdh

177. sulfate adenylyltransferase, EC 2.7.7.4
   atp c10h12n5o13p3 + proton + sulfate -> diphosphate + adenosine 5'-phosphosulfate  (cytosol)
   Genes: Papss2 or LOC100762413

178. adenylyl-sulfate kinase, EC 2.7.1.25
   atp c10h12n5o13p3 + adenosine 5'-phosphosulfate -> proton + adp c10h12n5o10p2 + 3'-phosphoadenosine 5'-phosphosulfate; (2r,3s,4r,5r)-5-(6-amino-9h-purin-9-yl)-4-hydroxy-2-({[(sulfonatooxy)phosphinato]oxy}methyl)oxolan-3-yl phosphate  (cytosol)
   Genes: Papss2 or LOC100762413

179. 3',5'-bisphosphate nucleotidase (paps), EC 3.1.3.7
   h2o + 3'-phosphoadenosine 5'-phosphosulfate; (2r,3s,4r,5r)-5-(6-amino-9h-purin-9-yl)-4-hydroxy-2-({[(sulfonatooxy)phosphinato]oxy}methyl)oxolan-3-yl phosphate -> phosphate + adenosine 5'-phosphosulfate  (cytosol)
   Genes: Bpnt1

180. sulfate adenylyltransferase, nuclear, EC 2.7.7.4
   proton + atp c10h12n5o13p3 + sulfate -> diphosphate + 5'-adenylyl sulfate(2-)  (nucleus)
   Genes: LOC100762413 or Papss2

181. adenylyl-sulfate kinase, nuclear, EC 2.7.1.25
   atp c10h12n5o13p3 + 5'-adenylyl sulfate(2-) -> proton + adp c10h12n5o10p2 + 3'-phosphoadenosine 5'-phosphosulfate; (2r,3s,4r,5r)-5-(6-amino-9h-purin-9-yl)-4-hydroxy-2-({[(sulfonatooxy)phosphinato]oxy}methyl)oxolan-3-yl phosphate  (nucleus)
   Genes: LOC100762413 or Papss2

182. thymidine kinase (ATP:thymidine), EC 2.7.1.145, 2.7.1.21
   atp c10h12n5o13p3 + thymidine c10h14n2o5 -> proton + adp c10h12n5o10p2 + dtmp c10h13n2o8p  (cytosol)
   Genes: Tk2 or Tk1

183. thioredoxin reductase (NADPH), EC 1.6.4.5, 1.8.1.9
   proton + nicotinamide adenine dinucleotide phosphate - reduced + oxidized thioredoxin -> nicotinamide adenine dinucleotide phosphate + reduced thioredoxin  (mitochondrion)
   Genes: Txnrd3 or Txnrd2

184. UDP-D-glucuronate decarboxylase, Golgi apparatus, EC 4.1.1.35
   proton + udp-d-glucuronate -> udp-d-xylose + co2  (Golgi apparatus)
   Genes: Uxs1

185. UMP Kinase, mitochondrial, EC 2.7.4.14, 2.7.4.22, 2.7.4.4
   atp c10h12n5o13p3 + ump(2-) <-> adp c10h12n5o10p2 + UDP  (mitochondrion)
   Genes: Cmpk2

186. deoxyuridine kinase (ATP:Deoxyuridine), mitochondrial, EC 2.7.1.145, 2.7.1.21
   atp c10h12n5o13p3 + deoxyuridine -> proton + adp c10h12n5o10p2 + dump c9h11n2o8p  (mitochondrion)
   Genes: Tk2

187. 5'-nucleotidase (dUMP),mitochondrial, EC 3.1.3.5, 3.1.3.89
   h2o + dump c9h11n2o8p -> phosphate + deoxyuridine  (mitochondrion)
   Genes: Nt5m

188. uridylate kinase (dUMP), mitochondrial, EC 2.7.4.13, 2.7.4.4, 2.7.4.9
   atp c10h12n5o13p3 + dump c9h11n2o8p <-> adp c10h12n5o10p2 + dudp c9h11n2o11p2  (mitochondrion)
   Genes: Cmpk2 or Dtymk

189. nucleoside-diphosphate kinase (ATP:dUDP), mitochondrial, EC 2.7.4.6
   atp c10h12n5o13p3 + dudp c9h11n2o11p2 <-> adp c10h12n5o10p2 + dutp c9h11n2o14p3  (mitochondrion)
   Genes: Nme6 or Nme4 or Nme3

190. dUTP diphosphatase, EC 3.6.1.-, 3.6.1.23, 3.6.1.9
   h2o + dutp c9h11n2o14p3 -> proton + diphosphate + dump c9h11n2o8p  (mitochondrion)
   Genes: Dut or Itpa

191. nucleoside-diphosphate kinase (ATP:IDP), EC 2.7.4.6
   atp c10h12n5o13p3 + idp c10h11n4o11p2 <-> adp c10h12n5o10p2 + itp c10h11n4o14p3  (cytosol)
   Genes: LOC100765627 or Nme7 or Nme3 or Ak9

192. inosine triphosphate phosphatase
   h2o + itp c10h11n4o14p3 -> proton + phosphate + idp c10h11n4o11p2  (cytosol)
   Genes: Entpd1 or Entpd3 or Entpd8 or Nudt16

193. uridine kinase (ITP:Uridine), EC 2.7.1.48
   itp c10h11n4o14p3 + uridine -> proton + idp c10h11n4o11p2 + ump c9h11n2o9p  (cytosol)
   Genes: Uck1 or Uck2

Genes: Cmpk1, Ak1, Ak5, Ak7, Ak8, Ak9, LOC100774576, Ak2, Ak3, LOC100774512, Ak4, Adcy1, Adcy2, Adcy3, Adcy4, Adcy5, Adcy6, Adcy7, Adcy9, Adcy10, LOC113837458, Adk, Nudt5, Adprm, Papss2, LOC100762413, Adsl, Adss2, Adss1, Ampd2, Ampd1, Ampd3, Entpd3, Entpd2, Entpd5, Entpd1, Entpd6, Entpd8, Bpnt1, Ctps1, Ctps2, Uck1, Uck2, Aicda, Cmpk2, Ada, Dctpp1, Tk2, Dck, Guk1, Dguok, Dnph1, Dtymk, Tk1, Upp2, Dut, Itpa, Gmpr2, Gmpr, Gmps, LOC100750501, Npr1, Gucy2d, LOC100755503, Gucy2c, Npr2, Npr3, Gucy1a2, Gucy1a1, Gucy1b1, LOC100752832, LOC100766101, Polr3b, Ripor1, Polr2b, Polr3e, Polr1h, Polr1a, Tut7, LOC100773010, Polr2e, Polrmt, Polr2f, Polr2c, LOC100765719, Polr3g, Papolg, Polr3gl, Polr1b, Polr3f, Tut4, Polr1e, Polr2d, Polr2k, Polr3a, Tut1, LOC100765374, Polr2h, Tent2, Polr2g, Polr3d, Polr1c, LOC100761930, Nqo1, Polr2a, Polr3c, Polr1d, Papolb, Pnpt1, Rad1, Rad9a, Trex2, Trex1, Impdh1, Impdh2, Cant1, Nudt16, Entpd4, LOC100765627, Nme7, Nme3, Nme6, Nme4, LOC100765914, Nt5c2, Nt5c, Nt5c1b, Nt5c1a, Nt5c3a, Nt5e, Nt5m, Ntpcr, Pde1b, Pde2a, Pde10a, Pde7b, Pde4d, Pde8b, LOC100756511, Pde4a, Pde8a, Pde7a, Pde1a, Pde4c, Pde3a, Pde4b, Pde1c, Pde3b, Pde5a, Pde9a, Pde6b, Pde6a, Pde6c, Pde6g, Pde6d, Pnp, Xdh, Uckl1, Rrm1, Rrm2b, Rrm2, Tyms, Txnrd1, Txnrd3, Txnrd2, Uxs1